Glyoxylate and dicarboxylate metabolism in Saccharomyces cerevisiae S288C
Subsystem of The Consensus Genome-Scale Metabolic Model of Yeast (hongzhonglu/digital_cell_course), a genome-scale metabolic model of Saccharomyces cerevisiae S288C. It holds 7 reactions and 3 genes.

1. catalase, EC 1.11.1.6
   2 hydrogen peroxide => 2 H2O + oxygen  (cytoplasm)
   Genes: CTT1
   Evidence: PMID 3536508
   KEGG R00009; MetaNetX MNXR96455
   Note: KEGG ID curated (PR #220)

2. oxalate:CoA ligase (AMP-forming), EC 6.-.-.-
   ATP + coenzyme A + Oxalate <=> AMP + diphosphate + Oxalyl-CoA  (peroxisome)
   Genes: PCS60
   KEGG R01558; MetaNetX MNXR102232
   Note: added after new annotation (PR #142)

3. 2-phosphoglycolate phosphohydrolase, EC 3.1.3.18
   H2O + 2-phosphoglycolate => phosphate + glycolate  (cytoplasm)
   KEGG R01334; MetaNetX MNXR102543
   Note: added after the Biolog update (PR #149); rhea:14369;2-phosphoglycolate_P Source

4. Glycolate:NAD+ oxidoreductase, EC 1.1.1.26
   NAD + glycolate <=> glyoxylate + H+ + NADH  (cytoplasm)
   Genes: GOR1
   KEGG R00717; MetaNetX MNXR100331
   Note: added after new annotation (PR #142)

5. 3-oxalomalate glyoxylate-lyase (oxaloacetate-forming), EC 4.1.3.13
   3-oxalomalate(3-) <=> glyoxylate + oxaloacetate  (cytoplasm)
   KEGG R00477; MetaNetX MNXR106549
   Note: added after the Biolog update (PR #149); rhea:22032;3-oxalomalate(3-)_C Source

6. seed:rxn00681
   coenzyme A + H+ + 2-hydroxyglutarate <=> glyoxylate + H2O + propionyl-CoA  (cytoplasm)
   MetaNetX MNXR134240
   Note: metabolites observed in metabolomics data (PR #156) | model.S(400,3932) curated (PR #222) | model.S(601,3932) curated (PR #222) | model.S(610,3932) curated (PR #222)

7. malate/beta-methylmalate synthase, EC 2.3.3.-
   glyoxylate + H2O + propionyl-CoA => coenzyme A + H+ + (2R,3S)-3-methylmalate  (cytoplasm)
   MetaNetX MNXR121603
   Note: metabolites observed in metabolomics data (PR #156)